Nitrotoluene degradation in [Eubacterium] sp. CAG:252 (metagenomic species pangenome msp_0158)
Subsystem of Gut microbiome atlas model msp_0158, a genome-scale metabolic model of [Eubacterium] sp. CAG:252 (metagenomic species pangenome msp_0158). It holds 3 reactions.
The model file names no subsystems; reactions are grouped by the subsystem or pathway that their identifiers have in BiGG, VMH, KEGG or MetaCyc, so a group may be only a fragment of its pathway.

1. rxn07804, EC 1.-.-.-
   2 NADPH + 2 H+ + Trinitrotoluene => H2O + 2 NADP + 4-Hydroxylamino-2,6-dinitrotoluene  (cytosol)

2. rxn07807, EC 1.-.-.-
   2 NADH + 2 H+ + Trinitrotoluene => H2O + 2 NAD + 4-Hydroxylamino-2,6-dinitrotoluene  (cytosol)

3. rxn07832, EC 1.-.-.-
   2 NADH + 2 H+ + Trinitrotoluene <=> H2O + 2 NAD + 2-Hydroxylamino-4,6-dinitrotoluene  (cytosol)